Reactions with no subsystem in Komagataella phaffii GS115 (part 71 of 129)
Subsystem of modelPP_Amylase (edkerk/pcSecYeastSpecies), a genome-scale metabolic model of Komagataella phaffii GS115. It holds 18092 reactions and 849 genes.

12483. r_PAS_chr2-2_0142_subunit_degradation
   2879 H2O + 2879 ATP + PAS_chr2-2_0142_subunit -> 2879 H+ + 2879 Phosphate + 85 L-Glutamine + 140 L-Glutamate + 2879 ADP + 41 L-Methionine + 194 L-Serine + 171 L-Alanine + 121 L-Aspartate + 131 Glycine + 92 L-Asparagine + 102 L-Arginine + 12 L-Tryptophan + 91 L-Phenylalanine + 121 L-Lysine + 86 L-Tyrosine + 126 L-Threonine + 26 L-Cysteine + 200 L-Leucine + 41 L-Histidine + 185 L-Valine + 104 L-Proline + 147 L-Isoleucine  (cytoplasm)

12484. PAS_chr2-2_0145 folding into c (PAS_chr2-2_0145_folding_c)
   PAS_chr2-2_0145_peptide -> PAS_chr2-2_0145_folding  (cytoplasm)

12485. PAS_chr2-2_0145 Misfolding (PAS_chr2-2_0145_misfold_c)
   PAS_chr2-2_0145_folding -> PAS_chr2-2_0145_misfolding  (cytoplasm)

12486. PAS_chr2-2_0145 Misfolding (PAS_chr2-2_0145_degradation_misfolding_c)
   PAS_chr2-2_0145_misfolding -> PAS_chr2-2_0145_subunit  (cytoplasm)

12487. r_PAS_chr2-2_0145_subunit_degradation
   783 H2O + 783 ATP + PAS_chr2-2_0145_subunit -> 783 H+ + 783 Phosphate + 26 L-Glutamine + 35 L-Glutamate + 783 ADP + 13 L-Methionine + 45 L-Serine + 26 L-Alanine + 45 L-Aspartate + 31 Glycine + 36 L-Asparagine + 29 L-Arginine + 14 L-Tryptophan + 32 L-Phenylalanine + 35 L-Lysine + 18 L-Tyrosine + 35 L-Threonine + 13 L-Cysteine + 54 L-Leucine + 12 L-Histidine + 38 L-Valine + 28 L-Proline + 39 L-Isoleucine  (cytoplasm)

12488. PAS_chr2-2_0159 folding into c (PAS_chr2-2_0159_folding_c)
   PAS_chr2-2_0159_peptide -> PAS_chr2-2_0159_folding  (cytoplasm)

12489. PAS_chr2-2_0159 Misfolding (PAS_chr2-2_0159_misfold_c)
   PAS_chr2-2_0159_folding -> PAS_chr2-2_0159_misfolding  (cytoplasm)

12490. PAS_chr2-2_0159 Misfolding (PAS_chr2-2_0159_degradation_misfolding_c)
   PAS_chr2-2_0159_misfolding -> PAS_chr2-2_0159_subunit  (cytoplasm)

12491. r_PAS_chr2-2_0159_subunit_degradation
   582 H2O + 582 ATP + PAS_chr2-2_0159_subunit -> 582 H+ + 582 Phosphate + 15 L-Glutamine + 40 L-Glutamate + 582 ADP + 9 L-Methionine + 24 L-Serine + 27 L-Alanine + 38 L-Aspartate + 35 Glycine + 26 L-Asparagine + 19 L-Arginine + L-Tryptophan + 12 L-Phenylalanine + 43 L-Lysine + 19 L-Tyrosine + 20 L-Threonine + 5 L-Cysteine + 32 L-Leucine + 10 L-Histidine + 35 L-Valine + 15 L-Proline + 24 L-Isoleucine  (cytoplasm)

12492. PAS_chr2-2_0160_Post_translation_PSTA_sec_RAC_complex
   PAS_chr2-2_0160_peptide -> PAS_chr2-2_0160_translocate_1  (cytoplasm)

12493. PAS_chr2-2_0160_Post_translation_PSTA_sec_Ssa1_Ydj1_Snl1_complex
   H2O + ATP + PAS_chr2-2_0160_translocate_1 -> H+ + Phosphate + ADP + PAS_chr2-2_0160_translocate_2  (cytoplasm)

12494. PAS_chr2-2_0160_Post_translation_PSTA_sec_SEC61SEC63C_complex
   PAS_chr2-2_0160_translocate_2 -> PAS_chr2-2_0160_translocate_3  (cytoplasm)

12495. PAS_chr2-2_0162 folding into c (PAS_chr2-2_0162_folding_c)
   PAS_chr2-2_0162_peptide -> PAS_chr2-2_0162_folding  (cytoplasm)

12496. PAS_chr2-2_0162 Misfolding (PAS_chr2-2_0162_misfold_c)
   PAS_chr2-2_0162_folding -> PAS_chr2-2_0162_misfolding  (cytoplasm)

12497. PAS_chr2-2_0162 Misfolding (PAS_chr2-2_0162_degradation_misfolding_c)
   PAS_chr2-2_0162_misfolding -> PAS_chr2-2_0162_subunit  (cytoplasm)

12498. r_PAS_chr2-2_0162_subunit_degradation
   452 H2O + 452 ATP + PAS_chr2-2_0162_subunit -> 452 H+ + 452 Phosphate + 15 L-Glutamine + 20 L-Glutamate + 452 ADP + 3 L-Methionine + 16 L-Serine + 38 L-Alanine + 23 L-Aspartate + 26 Glycine + 17 L-Asparagine + 5 L-Arginine + 2 L-Tryptophan + 17 L-Phenylalanine + 29 L-Lysine + 14 L-Tyrosine + 12 L-Threonine + 3 L-Cysteine + 31 L-Leucine + 8 L-Histidine + 30 L-Valine + 20 L-Proline + 20 L-Isoleucine  (cytoplasm)

12499. PAS_chr2-2_0169_Post_translation_PSTA_sec_RAC_complex
   PAS_chr2-2_0169_peptide -> PAS_chr2-2_0169_translocate_1  (cytoplasm)

12500. PAS_chr2-2_0169_Post_translation_PSTA_sec_Ssa1_Ydj1_Snl1_complex
   H2O + ATP + PAS_chr2-2_0169_translocate_1 -> H+ + Phosphate + ADP + PAS_chr2-2_0169_translocate_2  (cytoplasm)

12501. PAS_chr2-2_0169_Post_translation_PSTA_sec_SEC61SEC63C_complex
   PAS_chr2-2_0169_translocate_2 -> PAS_chr2-2_0169_translocate_3  (cytoplasm)

12502. PAS_chr2-2_0174 folding into c (PAS_chr2-2_0174_folding_c)
   PAS_chr2-2_0174_peptide -> PAS_chr2-2_0174_folding  (cytoplasm)

12503. PAS_chr2-2_0174 Misfolding (PAS_chr2-2_0174_misfold_c)
   PAS_chr2-2_0174_folding -> PAS_chr2-2_0174_misfolding  (cytoplasm)

12504. PAS_chr2-2_0174 Misfolding (PAS_chr2-2_0174_degradation_misfolding_c)
   PAS_chr2-2_0174_misfolding -> PAS_chr2-2_0174_subunit  (cytoplasm)

12505. r_PAS_chr2-2_0174_subunit_degradation
   547 H2O + 547 ATP + PAS_chr2-2_0174_subunit -> 547 H+ + 547 Phosphate + 15 L-Glutamine + 12 L-Glutamate + 547 ADP + 8 L-Methionine + 44 L-Serine + 30 L-Alanine + 30 L-Aspartate + 24 Glycine + 26 L-Asparagine + 16 L-Arginine + 2 L-Tryptophan + 12 L-Phenylalanine + 21 L-Lysine + 12 L-Tyrosine + 37 L-Threonine + 4 L-Cysteine + 37 L-Leucine + 8 L-Histidine + 33 L-Valine + 21 L-Proline + 30 L-Isoleucine  (cytoplasm)

12506. PAS_chr2-2_0177 folding into c (PAS_chr2-2_0177_folding_c)
   PAS_chr2-2_0177_peptide -> PAS_chr2-2_0177_folding  (cytoplasm)

12507. PAS_chr2-2_0177 Misfolding (PAS_chr2-2_0177_misfold_c)
   PAS_chr2-2_0177_folding -> PAS_chr2-2_0177_misfolding  (cytoplasm)

12508. PAS_chr2-2_0177 Misfolding (PAS_chr2-2_0177_degradation_misfolding_c)
   PAS_chr2-2_0177_misfolding -> PAS_chr2-2_0177_subunit  (cytoplasm)

12509. r_PAS_chr2-2_0177_subunit_degradation
   314 H2O + 314 ATP + PAS_chr2-2_0177_subunit -> 314 H+ + 314 Phosphate + 12 L-Glutamine + 18 L-Glutamate + 314 ADP + 3 L-Methionine + 10 L-Serine + 18 L-Alanine + 13 L-Aspartate + 18 Glycine + 11 L-Asparagine + 15 L-Arginine + 5 L-Tryptophan + 6 L-Phenylalanine + 15 L-Lysine + 5 L-Tyrosine + 13 L-Threonine + 4 L-Cysteine + 21 L-Leucine + 11 L-Histidine + 15 L-Valine + 13 L-Proline + 17 L-Isoleucine  (cytoplasm)

12510. PAS_chr2-2_0182 folding into c (PAS_chr2-2_0182_folding_c)
   PAS_chr2-2_0182_peptide -> PAS_chr2-2_0182_folding  (cytoplasm)

12511. PAS_chr2-2_0182 Misfolding (PAS_chr2-2_0182_misfold_c)
   PAS_chr2-2_0182_folding -> PAS_chr2-2_0182_misfolding  (cytoplasm)

12512. PAS_chr2-2_0182 Misfolding (PAS_chr2-2_0182_degradation_misfolding_c)
   PAS_chr2-2_0182_misfolding -> PAS_chr2-2_0182_subunit  (cytoplasm)

12513. r_PAS_chr2-2_0182_subunit_degradation
   774 H2O + 774 ATP + PAS_chr2-2_0182_subunit -> 774 H+ + 774 Phosphate + 25 L-Glutamine + 36 L-Glutamate + 774 ADP + 9 L-Methionine + 40 L-Serine + 33 L-Alanine + 42 L-Aspartate + 40 Glycine + 40 L-Asparagine + 18 L-Arginine + 12 L-Tryptophan + 26 L-Phenylalanine + 37 L-Lysine + 27 L-Tyrosine + 37 L-Threonine + 7 L-Cysteine + 55 L-Leucine + 10 L-Histidine + 31 L-Valine + 27 L-Proline + 45 L-Isoleucine  (cytoplasm)

12514. PAS_chr2-2_0193_Post_translation_PSTA_sec_RAC_complex
   PAS_chr2-2_0193_peptide -> PAS_chr2-2_0193_translocate_1  (cytoplasm)

12515. PAS_chr2-2_0193_Post_translation_PSTA_sec_Ssa1_Ydj1_Snl1_complex
   H2O + ATP + PAS_chr2-2_0193_translocate_1 -> H+ + Phosphate + ADP + PAS_chr2-2_0193_translocate_2  (cytoplasm)

12516. PAS_chr2-2_0193_Post_translation_PSTA_sec_SEC61SEC63C_complex
   PAS_chr2-2_0193_translocate_2 -> PAS_chr2-2_0193_translocate_3  (cytoplasm)

12517. PAS_chr2-2_0193_ERNG_NG_OSTC_complex ER N-glycosylation (PAS_chr2-2_0193_ERNG_NG_sec_OSTC_complex)
   2 (Glc)3(GlcNAc)2(Man)9(PP-Dol)1 + PAS_chr2-2_0193 -> 2 Dolichyl phosphate + PAS_chr2-2_0193_G3M9  (endoplasmic reticulum)

12518. PAS_chr2-2_0193_ERNG_FLI_NG_Cwh41p_complex ER Glycan trimming I (PAS_chr2-2_0193_ERNG_FLI_NG_sec_Cwh41p_complex)
   2 H2O + PAS_chr2-2_0193_G3M9 -> 2 D-Glucose + PAS_chr2-2_0193_G2M9  (endoplasmic reticulum)

12519. PAS_chr2-2_0193_ERNG_FLII_NG_Rot2p_complex ER Glycan trimming II (PAS_chr2-2_0193_ERNG_FLII_NG_sec_Rot2p_complex)
   2 H2O + PAS_chr2-2_0193_G2M9 -> 2 D-Glucose + PAS_chr2-2_0193_G1M9  (endoplasmic reticulum)

12520. PAS_chr2-2_0193_ERNG_FLIII_NG_Rot2p_complex ER Glycan trimming III (PAS_chr2-2_0193_ERNG_FLIII_NG_sec_Rot2p_complex)
   2 H2O + PAS_chr2-2_0193_G1M9 -> 2 D-Glucose + PAS_chr2-2_0193_M9  (endoplasmic reticulum)

12521. PAS_chr2-2_0193_ERNG_FLIV_NG_Mns1p_complex ER demanosylation I (PAS_chr2-2_0193_ERNG_FLIV_NG_sec_Mns1p_complex)
   2 H2O + PAS_chr2-2_0193_M9 -> 2 D-Mannose + PAS_chr2-2_0193_M8  (endoplasmic reticulum)

12522. PAS_chr2-2_0193_M8_COPII_TransM_ERGL1B_sec_Sec12p_Sar1p_Sec23p_Sec24p_Bet1p_Bos1p_complex Pre budding complex forming for soluble proteins (PAS_chr2-2_0193_COPII_TransM_ERGL1B_sec_Sec12p_Sar1p_Sec23p_Sec24p_Bet1p_Bos1p_complex)
   H2O + GTP + PAS_chr2-2_0193_M8 -> Phosphate + H+ + GDP + PAS_chr2-2_0193_M8_COP_coated  (endoplasmic reticulum)

12523. PAS_chr2-2_0193_M8_COPII_TransM_ERGL1B_sec_Sec12p_Sar1p_Shl23p_Lst1p_Bet1p_Bos1p_complex Pre budding complex forming for soluble proteins (PAS_chr2-2_0193_COPII_TransM_ERGL1B_sec_Sec12p_Sar1p_Shl23p_Lst1p_Bet1p_Bos1p_complex)
   H2O + GTP + PAS_chr2-2_0193_M8 -> Phosphate + H+ + GDP + PAS_chr2-2_0193_M8_COP_coated  (endoplasmic reticulum)

12524. PAS chr2-2 0193 M9 ERAD misfold sec Kar2p complex (PAS_chr2-2_0193_misfold_ERAD_sec_Kar2p_complex)
   9 ATP + 9 H2O + PAS_chr2-2_0193_M9 -> 9 ADP + 9 Phosphate + 9 H+ + PAS_chr2-2_0193_M9_misf  (endoplasmic reticulum)

12525. PAS chr2-2 0193 M9 ERAD2B (PAS_chr2-2_0193_ERAD2B)
   PAS_chr2-2_0193_M9_misf -> PAS_chr2-2_0193_M9_misf_G1  (endoplasmic reticulum)

12526. PAS_chr2-2_0193_M9_ER demanosylation_s_ERAD3A_sec_Mns1p_complex (PAS_chr2-2_0193_ERAD3A_sec_Mns1p_complex)
   2 H2O + PAS_chr2-2_0193_M9_misf_G1 -> 2 D-Mannose + PAS_chr2-2_0193_M9_misf_G2  (endoplasmic reticulum)

12527. PAS_chr2-2_0193_M9_ERNG_FL_NG_Htm1p_Pdi1P complex ER demanosylation (PAS_chr2-2_0193_ERAD4A_sec_Mnl1p_Pdi1p_complex)
   2 H2O + PAS_chr2-2_0193_M9_misf_G2 -> 2 D-Mannose + PAS_chr2-2_0193_M9_misf_G3  (endoplasmic reticulum)

12528. PAS chr2-2 0193 M9 GPImisfoldII (PAS_chr2-2_0193_ERAD5B)
   PAS_chr2-2_0193_M9_misf_G3 -> PAS_chr2-2_0193_M9_misf_G4  (endoplasmic reticulum)

12529. PAS chr2-2 0193 M9 sec Ubc6p Ubc7p Hrd1p Hrd3p Der1p complex (PAS_chr2-2_0193_ERADM_sec_Ubc6p_Ubc7p_Hrd1p_Hrd3p_Der1p_complex)
   PAS_chr2-2_0193_M9_misf_G4 -> PAS_chr2-2_0193_M9_misf_G5  (endoplasmic reticulum)

12530. PAS chr2-2 0193 M9 ERADM2 sec Ubc6p Ubc7p Doa10p complex (PAS_chr2-2_0193_ERADM2_sec_Ubc6p_Ubc7p_Doa10p_complex)
   PAS_chr2-2_0193_M9_misf_G4 -> PAS_chr2-2_0193_M9_misf_G5  (endoplasmic reticulum)

12531. PAS chr2-2 0193 M9 cycle accumulation (PAS_chr2-2_0193_cycle_accumulation)
   PAS_chr2-2_0193_M9_misf -> PAS_chr2-2_0193_M9_misf2  (endoplasmic reticulum)

12532. PAS chr2-2 0193 M9 cycle accumulation sec acc kar2p complex (PAS_chr2-2_0193_cycle_accumulation_sec_acc_Kar2p_complex)
   90 ATP + 90 H2O + PAS_chr2-2_0193_M9_misf2 -> 90 ADP + 90 Phosphate + 90 H+ + PAS_chr2-2_0193_M9_misfolding_acc  (endoplasmic reticulum)

12533. PAS_chr2-2_0201_Post_translation_PSTA_sec_RAC_complex
   PAS_chr2-2_0201_peptide -> PAS_chr2-2_0201_translocate_1  (cytoplasm)

12534. PAS_chr2-2_0201_Post_translation_PSTA_sec_Ssa1_Ydj1_Snl1_complex
   H2O + ATP + PAS_chr2-2_0201_translocate_1 -> H+ + Phosphate + ADP + PAS_chr2-2_0201_translocate_2  (cytoplasm)

12535. PAS_chr2-2_0201_Post_translation_PSTA_sec_SEC61SEC63C_complex
   PAS_chr2-2_0201_translocate_2 -> PAS_chr2-2_0201_translocate_3  (cytoplasm)

12536. PAS_chr2-2_0201_ERNG_NG_OSTC_complex ER N-glycosylation (PAS_chr2-2_0201_ERNG_NG_sec_OSTC_complex)
   2 (Glc)3(GlcNAc)2(Man)9(PP-Dol)1 + PAS_chr2-2_0201 -> 2 Dolichyl phosphate + PAS_chr2-2_0201_G3M9  (endoplasmic reticulum)

12537. PAS_chr2-2_0201_ERNG_FLI_NG_Cwh41p_complex ER Glycan trimming I (PAS_chr2-2_0201_ERNG_FLI_NG_sec_Cwh41p_complex)
   2 H2O + PAS_chr2-2_0201_G3M9 -> 2 D-Glucose + PAS_chr2-2_0201_G2M9  (endoplasmic reticulum)

12538. PAS_chr2-2_0201_ERNG_FLII_NG_Rot2p_complex ER Glycan trimming II (PAS_chr2-2_0201_ERNG_FLII_NG_sec_Rot2p_complex)
   2 H2O + PAS_chr2-2_0201_G2M9 -> 2 D-Glucose + PAS_chr2-2_0201_G1M9  (endoplasmic reticulum)

12539. PAS_chr2-2_0201_ERNG_FLIII_NG_Rot2p_complex ER Glycan trimming III (PAS_chr2-2_0201_ERNG_FLIII_NG_sec_Rot2p_complex)
   2 H2O + PAS_chr2-2_0201_G1M9 -> 2 D-Glucose + PAS_chr2-2_0201_M9  (endoplasmic reticulum)

12540. PAS_chr2-2_0201_ERNG_FLIV_NG_Mns1p_complex ER demanosylation I (PAS_chr2-2_0201_ERNG_FLIV_NG_sec_Mns1p_complex)
   2 H2O + PAS_chr2-2_0201_M9 -> 2 D-Mannose + PAS_chr2-2_0201_M8  (endoplasmic reticulum)

12541. PAS_chr2-2_0201_M8_COPII_TransM_ERGL1B_sec_Sec12p_Sar1p_Sec23p_Sec24p_Bet1p_Bos1p_complex Pre budding complex forming for soluble proteins (PAS_chr2-2_0201_COPII_TransM_ERGL1B_sec_Sec12p_Sar1p_Sec23p_Sec24p_Bet1p_Bos1p_complex)
   H2O + GTP + PAS_chr2-2_0201_M8 -> Phosphate + H+ + GDP + PAS_chr2-2_0201_M8_COP_coated  (endoplasmic reticulum)

12542. PAS_chr2-2_0201_M8_COPII_TransM_ERGL1B_sec_Sec12p_Sar1p_Shl23p_Lst1p_Bet1p_Bos1p_complex Pre budding complex forming for soluble proteins (PAS_chr2-2_0201_COPII_TransM_ERGL1B_sec_Sec12p_Sar1p_Shl23p_Lst1p_Bet1p_Bos1p_complex)
   H2O + GTP + PAS_chr2-2_0201_M8 -> Phosphate + H+ + GDP + PAS_chr2-2_0201_M8_COP_coated  (endoplasmic reticulum)

12543. PAS chr2-2 0201 M9 ERAD misfold sec Kar2p complex (PAS_chr2-2_0201_misfold_ERAD_sec_Kar2p_complex)
   13 ATP + 13 H2O + PAS_chr2-2_0201_M9 -> 13 ADP + 13 Phosphate + 13 H+ + PAS_chr2-2_0201_M9_misf  (endoplasmic reticulum)

12544. PAS chr2-2 0201 M9 ERAD2B (PAS_chr2-2_0201_ERAD2B)
   PAS_chr2-2_0201_M9_misf -> PAS_chr2-2_0201_M9_misf_G1  (endoplasmic reticulum)

12545. PAS_chr2-2_0201_M9_ER demanosylation_s_ERAD3A_sec_Mns1p_complex (PAS_chr2-2_0201_ERAD3A_sec_Mns1p_complex)
   2 H2O + PAS_chr2-2_0201_M9_misf_G1 -> 2 D-Mannose + PAS_chr2-2_0201_M9_misf_G2  (endoplasmic reticulum)

12546. PAS_chr2-2_0201_M9_ERNG_FL_NG_Htm1p_Pdi1P complex ER demanosylation (PAS_chr2-2_0201_ERAD4A_sec_Mnl1p_Pdi1p_complex)
   2 H2O + PAS_chr2-2_0201_M9_misf_G2 -> 2 D-Mannose + PAS_chr2-2_0201_M9_misf_G3  (endoplasmic reticulum)

12547. PAS chr2-2 0201 M9 GPImisfoldII (PAS_chr2-2_0201_ERAD5B)
   PAS_chr2-2_0201_M9_misf_G3 -> PAS_chr2-2_0201_M9_misf_G4  (endoplasmic reticulum)

12548. PAS_chr2-2_0201_M9_Survaliancecplx formation of misfoled protein_Yos9p_Hrd3p_Hrd1p_Usa1p_Der1p (PAS_chr2-2_0201_ERADL_sec_Ubc6p_Ubc7p_Yos9p_Hrd1p_Hrd3p_Der1p_Usa1p_complex)
   PAS_chr2-2_0201_M9_misf_G4 -> PAS_chr2-2_0201_M9_misf_G5  (endoplasmic reticulum)

12549. PAS chr2-2 0201 M9 cycle accumulation (PAS_chr2-2_0201_cycle_accumulation)
   PAS_chr2-2_0201_M9_misf -> PAS_chr2-2_0201_M9_misf2  (endoplasmic reticulum)

12550. PAS chr2-2 0201 M9 cycle accumulation sec acc kar2p complex (PAS_chr2-2_0201_cycle_accumulation_sec_acc_Kar2p_complex)
   130 ATP + 130 H2O + PAS_chr2-2_0201_M9_misf2 -> 130 ADP + 130 Phosphate + 130 H+ + PAS_chr2-2_0201_M9_misfolding_acc  (endoplasmic reticulum)

12551. PAS_chr2-2_0204 folding into c (PAS_chr2-2_0204_folding_c)
   PAS_chr2-2_0204_peptide -> PAS_chr2-2_0204_folding  (cytoplasm)

12552. PAS_chr2-2_0204 Misfolding (PAS_chr2-2_0204_misfold_c)
   PAS_chr2-2_0204_folding -> PAS_chr2-2_0204_misfolding  (cytoplasm)

12553. PAS_chr2-2_0204 Misfolding (PAS_chr2-2_0204_degradation_misfolding_c)
   PAS_chr2-2_0204_misfolding -> PAS_chr2-2_0204_subunit  (cytoplasm)

12554. r_PAS_chr2-2_0204_subunit_degradation
   452 H2O + 452 ATP + PAS_chr2-2_0204_subunit -> 452 H+ + 452 Phosphate + 12 L-Glutamine + 27 L-Glutamate + 452 ADP + 7 L-Methionine + 26 L-Serine + 21 L-Alanine + 13 L-Aspartate + 14 Glycine + 22 L-Asparagine + 18 L-Arginine + 3 L-Tryptophan + 19 L-Phenylalanine + 18 L-Lysine + 12 L-Tyrosine + 23 L-Threonine + 2 L-Cysteine + 35 L-Leucine + 12 L-Histidine + 25 L-Valine + 20 L-Proline + 20 L-Isoleucine  (cytoplasm)

12555. PAS_chr2-2_0219 folding into c (PAS_chr2-2_0219_folding_c)
   PAS_chr2-2_0219_peptide -> PAS_chr2-2_0219_folding  (cytoplasm)

12556. PAS_chr2-2_0219 Misfolding (PAS_chr2-2_0219_misfold_c)
   PAS_chr2-2_0219_folding -> PAS_chr2-2_0219_misfolding  (cytoplasm)

12557. PAS_chr2-2_0219 Misfolding (PAS_chr2-2_0219_degradation_misfolding_c)
   PAS_chr2-2_0219_misfolding -> PAS_chr2-2_0219_subunit  (cytoplasm)

12558. r_PAS_chr2-2_0219_subunit_degradation
   241 H2O + 241 ATP + PAS_chr2-2_0219_subunit -> 241 H+ + 241 Phosphate + 3 L-Glutamine + 19 L-Glutamate + 241 ADP + 3 L-Methionine + 15 L-Serine + 14 L-Alanine + 9 L-Aspartate + 12 Glycine + 9 L-Asparagine + 11 L-Arginine + L-Tryptophan + 10 L-Phenylalanine + 15 L-Lysine + 6 L-Tyrosine + 11 L-Threonine + 2 L-Cysteine + 16 L-Leucine + 2 L-Histidine + 12 L-Valine + 7 L-Proline + 10 L-Isoleucine  (cytoplasm)

12559. PAS_chr2-2_0220_Post_translation_PSTA_sec_RAC_complex
   PAS_chr2-2_0220_peptide -> PAS_chr2-2_0220_translocate_1  (cytoplasm)

12560. PAS_chr2-2_0220_Post_translation_PSTA_sec_Ssa1_Ydj1_Snl1_complex
   H2O + ATP + PAS_chr2-2_0220_translocate_1 -> H+ + Phosphate + ADP + PAS_chr2-2_0220_translocate_2  (cytoplasm)

12561. PAS_chr2-2_0220_Post_translation_PSTA_sec_SEC61SEC63C_complex
   PAS_chr2-2_0220_translocate_2 -> PAS_chr2-2_0220_translocate_3  (cytoplasm)

12562. PAS_chr2-2_0220_OG_EROG_Pmt2p_Pmt5p_Pmt1p_Pmt6p_Pmt4p_complex ER O-glycosylation (PAS_chr2-2_0220_OG_EROG_sec_Pmt2p_Pmt5p_Pmt1p_Pmt6p_Pmt4p_complex)
   Dolichyl phosphate D-mannose + PAS_chr2-2_0220 -> Dolichyl phosphate + PAS_chr2-2_0220_OG_M1  (endoplasmic reticulum)

12563. PAS chr2-2 0220 OG M1 ERAD misfold sec Kar2p complex (PAS_chr2-2_0220_misfold_ERAD_sec_Kar2p_complex)
   5 ATP + 5 H2O + PAS_chr2-2_0220_OG_M1 -> 5 ADP + 5 Phosphate + 5 H+ + PAS_chr2-2_0220_OG_M1_misf  (endoplasmic reticulum)

12564. PAS chr2-2 0220 OG M1 ERAD2B (PAS_chr2-2_0220_ERAD2B)
   PAS_chr2-2_0220_OG_M1_misf -> PAS_chr2-2_0220_OG_M1_misf_G1  (endoplasmic reticulum)

12565. PAS_chr2-2_0220_OG_M1_ER no real function3 (PAS_chr2-2_0220_ERAD3B)
   PAS_chr2-2_0220_OG_M1_misf_G1 -> PAS_chr2-2_0220_OG_M1_misf_G2  (endoplasmic reticulum)

12566. PAS_chr2-2_0220_OG_M1_ER no real function4 (PAS_chr2-2_0220_ERAD4B)
   PAS_chr2-2_0220_OG_M1_misf_G2 -> PAS_chr2-2_0220_OG_M1_misf_G3  (endoplasmic reticulum)

12567. PAS chr2-2 0220 OG M1 GPImisfoldII (PAS_chr2-2_0220_ERAD5B)
   PAS_chr2-2_0220_OG_M1_misf_G3 -> PAS_chr2-2_0220_OG_M1_misf_G4  (endoplasmic reticulum)

12568. PAS_chr2-2_0220_OG_M1_Survaliancecplx formation of misfoled protein_Yos9p_Hrd3p_Hrd1p_Usa1p_Der1p (PAS_chr2-2_0220_ERADL_sec_Ubc6p_Ubc7p_Yos9p_Hrd1p_Hrd3p_Der1p_Usa1p_complex)
   PAS_chr2-2_0220_OG_M1_misf_G4 -> PAS_chr2-2_0220_OG_M1_misf_G5  (endoplasmic reticulum)

12569. PAS chr2-2 0220 OG M1 cycle accumulation (PAS_chr2-2_0220_cycle_accumulation)
   PAS_chr2-2_0220_OG_M1_misf -> PAS_chr2-2_0220_OG_M1_misf2  (endoplasmic reticulum)

12570. PAS chr2-2 0220 OG M1 cycle accumulation sec acc kar2p complex (PAS_chr2-2_0220_cycle_accumulation_sec_acc_Kar2p_complex)
   50 ATP + 50 H2O + PAS_chr2-2_0220_OG_M1_misf2 -> 50 ADP + 50 Phosphate + 50 H+ + PAS_chr2-2_0220_OG_M1_misfolding_acc  (endoplasmic reticulum)

12571. PAS_chr2-2_0220_OG_M1_s_COPII_normal_ERGL1A_sec_Sec12p_Sar1p_Sec23p_Sec24p_Erv29p_Bet1p_Bos1p_complex Pre budding complex forming for soluble proteins (PAS_chr2-2_0220_COPII_normal_ERGL1A_sec_Sec12p_Sar1p_Sec23p_Sec24p_Erv29p_Bet1p_Bos1p_complex)
   H2O + GTP + PAS_chr2-2_0220_OG_M1 -> Phosphate + H+ + GDP + PAS_chr2-2_0220_OG_M1_COP_coated  (endoplasmic reticulum)

12572. PAS_chr2-2_0220_OG_M1_s_COPII_normal_ERGL1A_sec_Sec12p_Sar1p_Shl23p_Lst1p_Erv29p_Bet1p_Bos1p_complex Pre budding complex forming for soluble proteins (PAS_chr2-2_0220_COPII_normal_ERGL1A_sec_Sec12p_Sar1p_Shl23p_Lst1p_Erv29p_Bet1p_Bos1p_complex)
   H2O + GTP + PAS_chr2-2_0220_OG_M1 -> Phosphate + H+ + GDP + PAS_chr2-2_0220_OG_M1_COP_coated  (endoplasmic reticulum)

12573. PAS_chr2-2_0227 folding into c (PAS_chr2-2_0227_folding_c)
   PAS_chr2-2_0227_peptide -> PAS_chr2-2_0227_folding  (cytoplasm)

12574. PAS_chr2-2_0227 Misfolding (PAS_chr2-2_0227_misfold_c)
   PAS_chr2-2_0227_folding -> PAS_chr2-2_0227_misfolding  (cytoplasm)

12575. PAS_chr2-2_0227 Misfolding (PAS_chr2-2_0227_degradation_misfolding_c)
   PAS_chr2-2_0227_misfolding -> PAS_chr2-2_0227_subunit  (cytoplasm)

12576. r_PAS_chr2-2_0227_subunit_degradation
   445 H2O + 445 ATP + PAS_chr2-2_0227_subunit -> 445 H+ + 445 Phosphate + 15 L-Glutamine + 25 L-Glutamate + 445 ADP + 8 L-Methionine + 28 L-Serine + 14 L-Alanine + 27 L-Aspartate + 14 Glycine + 19 L-Asparagine + 15 L-Arginine + 4 L-Tryptophan + 17 L-Phenylalanine + 14 L-Lysine + 19 L-Tyrosine + 25 L-Threonine + 5 L-Cysteine + 38 L-Leucine + 5 L-Histidine + 13 L-Valine + 11 L-Proline + 28 L-Isoleucine  (cytoplasm)

12577. PAS_chr2-2_0230_Post_translation_PSTA_sec_RAC_complex
   PAS_chr2-2_0230_peptide -> PAS_chr2-2_0230_translocate_1  (cytoplasm)

12578. PAS_chr2-2_0230_Post_translation_PSTA_sec_Ssa1_Ydj1_Snl1_complex
   H2O + ATP + PAS_chr2-2_0230_translocate_1 -> H+ + Phosphate + ADP + PAS_chr2-2_0230_translocate_2  (cytoplasm)

12579. PAS_chr2-2_0230_Post_translation_PSTA_sec_SEC61SEC63C_complex
   PAS_chr2-2_0230_translocate_2 -> PAS_chr2-2_0230_translocate_3  (cytoplasm)

12580. PAS_chr2-2_0230_OG_EROG_Pmt2p_Pmt5p_Pmt1p_Pmt6p_Pmt4p_complex ER O-glycosylation (PAS_chr2-2_0230_OG_EROG_sec_Pmt2p_Pmt5p_Pmt1p_Pmt6p_Pmt4p_complex)
   Dolichyl phosphate D-mannose + PAS_chr2-2_0230 -> Dolichyl phosphate + PAS_chr2-2_0230_OG_M1  (endoplasmic reticulum)

12581. PAS_chr2-2_0230_OG_M1_ERNG_NG_OSTC_complex ER N-glycosylation (PAS_chr2-2_0230_ERNG_NG_sec_OSTC_complex)
   2 (Glc)3(GlcNAc)2(Man)9(PP-Dol)1 + PAS_chr2-2_0230_OG_M1 -> 2 Dolichyl phosphate + PAS_chr2-2_0230_OG_M1_G3M9  (endoplasmic reticulum)

12582. PAS_chr2-2_0230_OG_M1_ERNG_FLI_NG_Cwh41p_complex ER Glycan trimming I (PAS_chr2-2_0230_ERNG_FLI_NG_sec_Cwh41p_complex)
   2 H2O + PAS_chr2-2_0230_OG_M1_G3M9 -> 2 D-Glucose + PAS_chr2-2_0230_OG_M1_G2M9  (endoplasmic reticulum)

12583. PAS_chr2-2_0230_OG_M1_ERNG_FLII_NG_Rot2p_complex ER Glycan trimming II (PAS_chr2-2_0230_ERNG_FLII_NG_sec_Rot2p_complex)
   2 H2O + PAS_chr2-2_0230_OG_M1_G2M9 -> 2 D-Glucose + PAS_chr2-2_0230_OG_M1_G1M9  (endoplasmic reticulum)

12584. PAS_chr2-2_0230_OG_M1_ERNG_FLIII_NG_Rot2p_complex ER Glycan trimming III (PAS_chr2-2_0230_ERNG_FLIII_NG_sec_Rot2p_complex)
   2 H2O + PAS_chr2-2_0230_OG_M1_G1M9 -> 2 D-Glucose + PAS_chr2-2_0230_OG_M1_M9  (endoplasmic reticulum)

12585. PAS_chr2-2_0230_OG_M1_ERNG_FLIV_NG_Mns1p_complex ER demanosylation I (PAS_chr2-2_0230_ERNG_FLIV_NG_sec_Mns1p_complex)
   2 H2O + PAS_chr2-2_0230_OG_M1_M9 -> 2 D-Mannose + PAS_chr2-2_0230_OG_M1_M8  (endoplasmic reticulum)

12586. PAS_chr2-2_0230_OG_M1_M8_COPII_TransM_ERGL1B_sec_Sec12p_Sar1p_Sec23p_Sec24p_Bet1p_Bos1p_complex Pre budding complex forming for soluble proteins (PAS_chr2-2_0230_COPII_TransM_ERGL1B_sec_Sec12p_Sar1p_Sec23p_Sec24p_Bet1p_Bos1p_complex)
   H2O + GTP + PAS_chr2-2_0230_OG_M1_M8 -> Phosphate + H+ + GDP + PAS_chr2-2_0230_OG_M1_M8_COP_coated  (endoplasmic reticulum)

12587. PAS_chr2-2_0230_OG_M1_M8_COPII_TransM_ERGL1B_sec_Sec12p_Sar1p_Shl23p_Lst1p_Bet1p_Bos1p_complex Pre budding complex forming for soluble proteins (PAS_chr2-2_0230_COPII_TransM_ERGL1B_sec_Sec12p_Sar1p_Shl23p_Lst1p_Bet1p_Bos1p_complex)
   H2O + GTP + PAS_chr2-2_0230_OG_M1_M8 -> Phosphate + H+ + GDP + PAS_chr2-2_0230_OG_M1_M8_COP_coated  (endoplasmic reticulum)

12588. PAS chr2-2 0230 OG M1 M9 ERAD misfold sec Kar2p complex (PAS_chr2-2_0230_misfold_ERAD_sec_Kar2p_complex)
   25 ATP + 25 H2O + PAS_chr2-2_0230_OG_M1_M9 -> 25 ADP + 25 Phosphate + 25 H+ + PAS_chr2-2_0230_OG_M1_M9_misf  (endoplasmic reticulum)

12589. PAS chr2-2 0230 OG M1 M9 ERAD2B (PAS_chr2-2_0230_ERAD2B)
   PAS_chr2-2_0230_OG_M1_M9_misf -> PAS_chr2-2_0230_OG_M1_M9_misf_G1  (endoplasmic reticulum)

12590. PAS_chr2-2_0230_OG_M1_M9_ER demanosylation_s_ERAD3A_sec_Mns1p_complex (PAS_chr2-2_0230_ERAD3A_sec_Mns1p_complex)
   2 H2O + PAS_chr2-2_0230_OG_M1_M9_misf_G1 -> 2 D-Mannose + PAS_chr2-2_0230_OG_M1_M9_misf_G2  (endoplasmic reticulum)

12591. PAS_chr2-2_0230_OG_M1_M9_ERNG_FL_NG_Htm1p_Pdi1P complex ER demanosylation (PAS_chr2-2_0230_ERAD4A_sec_Mnl1p_Pdi1p_complex)
   2 H2O + PAS_chr2-2_0230_OG_M1_M9_misf_G2 -> 2 D-Mannose + PAS_chr2-2_0230_OG_M1_M9_misf_G3  (endoplasmic reticulum)

12592. PAS chr2-2 0230 OG M1 M9 GPImisfoldII (PAS_chr2-2_0230_ERAD5B)
   PAS_chr2-2_0230_OG_M1_M9_misf_G3 -> PAS_chr2-2_0230_OG_M1_M9_misf_G4  (endoplasmic reticulum)

12593. PAS chr2-2 0230 OG M1 M9 sec Ubc6p Ubc7p Hrd1p Hrd3p Der1p complex (PAS_chr2-2_0230_ERADM_sec_Ubc6p_Ubc7p_Hrd1p_Hrd3p_Der1p_complex)
   PAS_chr2-2_0230_OG_M1_M9_misf_G4 -> PAS_chr2-2_0230_OG_M1_M9_misf_G5  (endoplasmic reticulum)

12594. PAS chr2-2 0230 OG M1 M9 ERADM2 sec Ubc6p Ubc7p Doa10p complex (PAS_chr2-2_0230_ERADM2_sec_Ubc6p_Ubc7p_Doa10p_complex)
   PAS_chr2-2_0230_OG_M1_M9_misf_G4 -> PAS_chr2-2_0230_OG_M1_M9_misf_G5  (endoplasmic reticulum)

12595. PAS chr2-2 0230 OG M1 M9 cycle accumulation (PAS_chr2-2_0230_cycle_accumulation)
   PAS_chr2-2_0230_OG_M1_M9_misf -> PAS_chr2-2_0230_OG_M1_M9_misf2  (endoplasmic reticulum)

12596. PAS chr2-2 0230 OG M1 M9 cycle accumulation sec acc kar2p complex (PAS_chr2-2_0230_cycle_accumulation_sec_acc_Kar2p_complex)
   250 ATP + 250 H2O + PAS_chr2-2_0230_OG_M1_M9_misf2 -> 250 ADP + 250 Phosphate + 250 H+ + PAS_chr2-2_0230_OG_M1_M9_misfolding_acc  (endoplasmic reticulum)

12597. PAS_chr2-2_0238 folding into c (PAS_chr2-2_0238_folding_c)
   PAS_chr2-2_0238_peptide -> PAS_chr2-2_0238_folding  (cytoplasm)

12598. PAS_chr2-2_0238 Misfolding (PAS_chr2-2_0238_misfold_c)
   PAS_chr2-2_0238_folding -> PAS_chr2-2_0238_misfolding  (cytoplasm)

12599. PAS_chr2-2_0238 Misfolding (PAS_chr2-2_0238_degradation_misfolding_c)
   PAS_chr2-2_0238_misfolding -> PAS_chr2-2_0238_subunit  (cytoplasm)

12600. r_PAS_chr2-2_0238_subunit_degradation
   925 H2O + 925 ATP + PAS_chr2-2_0238_subunit -> 925 H+ + 925 Phosphate + 34 L-Glutamine + 64 L-Glutamate + 925 ADP + 14 L-Methionine + 38 L-Serine + 38 L-Alanine + 43 L-Aspartate + 44 Glycine + 29 L-Asparagine + 42 L-Arginine + 13 L-Tryptophan + 44 L-Phenylalanine + 58 L-Lysine + 22 L-Tyrosine + 30 L-Threonine + 10 L-Cysteine + 64 L-Leucine + 16 L-Histidine + 38 L-Valine + 31 L-Proline + 41 L-Isoleucine  (cytoplasm)

12601. PAS_chr2-2_0252_Post_translation_PSTA_sec_RAC_complex
   PAS_chr2-2_0252_peptide -> PAS_chr2-2_0252_translocate_1  (cytoplasm)

12602. PAS_chr2-2_0252_Post_translation_PSTA_sec_Ssa1_Ydj1_Snl1_complex
   H2O + ATP + PAS_chr2-2_0252_translocate_1 -> H+ + Phosphate + ADP + PAS_chr2-2_0252_translocate_2  (cytoplasm)

12603. PAS_chr2-2_0252_Post_translation_PSTA_sec_SEC61SEC63C_complex
   PAS_chr2-2_0252_translocate_2 -> PAS_chr2-2_0252_translocate_3  (cytoplasm)

12604. PAS_chr2-2_0266_Post_translation_PSTA_sec_RAC_complex
   PAS_chr2-2_0266_peptide -> PAS_chr2-2_0266_translocate_1  (cytoplasm)

12605. PAS_chr2-2_0266_Post_translation_PSTA_sec_Ssa1_Ydj1_Snl1_complex
   H2O + ATP + PAS_chr2-2_0266_translocate_1 -> H+ + Phosphate + ADP + PAS_chr2-2_0266_translocate_2  (cytoplasm)

12606. PAS_chr2-2_0266_Post_translation_PSTA_sec_SEC61SEC63C_complex
   PAS_chr2-2_0266_translocate_2 -> PAS_chr2-2_0266_translocate_3  (cytoplasm)

12607. PAS_chr2-2_0267 folding into c (PAS_chr2-2_0267_folding_c)
   PAS_chr2-2_0267_peptide -> PAS_chr2-2_0267_folding  (cytoplasm)

12608. PAS_chr2-2_0267 Misfolding (PAS_chr2-2_0267_misfold_c)
   PAS_chr2-2_0267_folding -> PAS_chr2-2_0267_misfolding  (cytoplasm)

12609. PAS_chr2-2_0267 Misfolding (PAS_chr2-2_0267_degradation_misfolding_c)
   PAS_chr2-2_0267_misfolding -> PAS_chr2-2_0267_subunit  (cytoplasm)

12610. r_PAS_chr2-2_0267_subunit_degradation
   548 H2O + 548 ATP + PAS_chr2-2_0267_subunit -> 548 H+ + 548 Phosphate + 14 L-Glutamine + 28 L-Glutamate + 548 ADP + 14 L-Methionine + 24 L-Serine + 45 L-Alanine + 23 L-Aspartate + 40 Glycine + 23 L-Asparagine + 16 L-Arginine + 11 L-Phenylalanine + 30 L-Lysine + 6 L-Tyrosine + 18 L-Threonine + 7 L-Cysteine + 32 L-Leucine + 5 L-Histidine + 38 L-Valine + 24 L-Proline + 25 L-Isoleucine  (cytoplasm)

12611. PAS_chr2-2_0286_Post_translation_PSTA_sec_RAC_complex
   PAS_chr2-2_0286_peptide -> PAS_chr2-2_0286_translocate_1  (cytoplasm)

12612. PAS_chr2-2_0286_Post_translation_PSTA_sec_Ssa1_Ydj1_Snl1_complex
   H2O + ATP + PAS_chr2-2_0286_translocate_1 -> H+ + Phosphate + ADP + PAS_chr2-2_0286_translocate_2  (cytoplasm)

12613. PAS_chr2-2_0286_Post_translation_PSTA_sec_SEC61SEC63C_complex
   PAS_chr2-2_0286_translocate_2 -> PAS_chr2-2_0286_translocate_3  (cytoplasm)

12614. PAS_chr2-2_0286_ERNG_NG_OSTC_complex ER N-glycosylation (PAS_chr2-2_0286_ERNG_NG_sec_OSTC_complex)
   (Glc)3(GlcNAc)2(Man)9(PP-Dol)1 + PAS_chr2-2_0286 -> Dolichyl phosphate + PAS_chr2-2_0286_G3M9  (endoplasmic reticulum)

12615. PAS_chr2-2_0286_ERNG_FLI_NG_Cwh41p_complex ER Glycan trimming I (PAS_chr2-2_0286_ERNG_FLI_NG_sec_Cwh41p_complex)
   H2O + PAS_chr2-2_0286_G3M9 -> D-Glucose + PAS_chr2-2_0286_G2M9  (endoplasmic reticulum)

12616. PAS_chr2-2_0286_ERNG_FLII_NG_Rot2p_complex ER Glycan trimming II (PAS_chr2-2_0286_ERNG_FLII_NG_sec_Rot2p_complex)
   H2O + PAS_chr2-2_0286_G2M9 -> D-Glucose + PAS_chr2-2_0286_G1M9  (endoplasmic reticulum)

12617. PAS_chr2-2_0286_ERNG_FLIII_NG_Rot2p_complex ER Glycan trimming III (PAS_chr2-2_0286_ERNG_FLIII_NG_sec_Rot2p_complex)
   H2O + PAS_chr2-2_0286_G1M9 -> D-Glucose + PAS_chr2-2_0286_M9  (endoplasmic reticulum)

12618. PAS_chr2-2_0286_ERNG_FLIV_NG_Mns1p_complex ER demanosylation I (PAS_chr2-2_0286_ERNG_FLIV_NG_sec_Mns1p_complex)
   H2O + PAS_chr2-2_0286_M9 -> D-Mannose + PAS_chr2-2_0286_M8  (endoplasmic reticulum)

12619. PAS_chr2-2_0286_M8_s_COPII_normal_ERGL1A_sec_Sec12p_Sar1p_Sec23p_Sec24p_Erv29p_Bet1p_Bos1p_complex Pre budding complex forming for soluble proteins (PAS_chr2-2_0286_COPII_normal_ERGL1A_sec_Sec12p_Sar1p_Sec23p_Sec24p_Erv29p_Bet1p_Bos1p_complex)
   H2O + GTP + PAS_chr2-2_0286_M8 -> Phosphate + H+ + GDP + PAS_chr2-2_0286_M8_COP_coated  (endoplasmic reticulum)

12620. PAS_chr2-2_0286_M8_s_COPII_normal_ERGL1A_sec_Sec12p_Sar1p_Shl23p_Lst1p_Erv29p_Bet1p_Bos1p_complex Pre budding complex forming for soluble proteins (PAS_chr2-2_0286_COPII_normal_ERGL1A_sec_Sec12p_Sar1p_Shl23p_Lst1p_Erv29p_Bet1p_Bos1p_complex)
   H2O + GTP + PAS_chr2-2_0286_M8 -> Phosphate + H+ + GDP + PAS_chr2-2_0286_M8_COP_coated  (endoplasmic reticulum)

12621. PAS chr2-2 0286 M9 ERAD misfold sec Kar2p complex (PAS_chr2-2_0286_misfold_ERAD_sec_Kar2p_complex)
   19 ATP + 19 H2O + PAS_chr2-2_0286_M9 -> 19 ADP + 19 Phosphate + 19 H+ + PAS_chr2-2_0286_M9_misf  (endoplasmic reticulum)

12622. PAS chr2-2 0286 M9 ERAD2B (PAS_chr2-2_0286_ERAD2B)
   PAS_chr2-2_0286_M9_misf -> PAS_chr2-2_0286_M9_misf_G1  (endoplasmic reticulum)

12623. PAS_chr2-2_0286_M9_ER demanosylation_s_ERAD3A_sec_Mns1p_complex (PAS_chr2-2_0286_ERAD3A_sec_Mns1p_complex)
   H2O + PAS_chr2-2_0286_M9_misf_G1 -> D-Mannose + PAS_chr2-2_0286_M9_misf_G2  (endoplasmic reticulum)

12624. PAS_chr2-2_0286_M9_ERNG_FL_NG_Htm1p_Pdi1P complex ER demanosylation (PAS_chr2-2_0286_ERAD4A_sec_Mnl1p_Pdi1p_complex)
   H2O + PAS_chr2-2_0286_M9_misf_G2 -> D-Mannose + PAS_chr2-2_0286_M9_misf_G3  (endoplasmic reticulum)

12625. PAS chr2-2 0286 M9 GPImisfoldII (PAS_chr2-2_0286_ERAD5B)
   PAS_chr2-2_0286_M9_misf_G3 -> PAS_chr2-2_0286_M9_misf_G4  (endoplasmic reticulum)

12626. PAS_chr2-2_0286_M9_Survaliancecplx formation of misfoled protein_Yos9p_Hrd3p_Hrd1p_Usa1p_Der1p (PAS_chr2-2_0286_ERADL_sec_Ubc6p_Ubc7p_Yos9p_Hrd1p_Hrd3p_Der1p_Usa1p_complex)
   PAS_chr2-2_0286_M9_misf_G4 -> PAS_chr2-2_0286_M9_misf_G5  (endoplasmic reticulum)

12627. PAS chr2-2 0286 M9 cycle accumulation (PAS_chr2-2_0286_cycle_accumulation)
   PAS_chr2-2_0286_M9_misf -> PAS_chr2-2_0286_M9_misf2  (endoplasmic reticulum)

12628. PAS chr2-2 0286 M9 cycle accumulation sec acc kar2p complex (PAS_chr2-2_0286_cycle_accumulation_sec_acc_Kar2p_complex)
   190 ATP + 190 H2O + PAS_chr2-2_0286_M9_misf2 -> 190 ADP + 190 Phosphate + 190 H+ + PAS_chr2-2_0286_M9_misfolding_acc  (endoplasmic reticulum)

12629. PAS_chr2-2_0288 folding into c (PAS_chr2-2_0288_folding_c)
   PAS_chr2-2_0288_peptide -> PAS_chr2-2_0288_folding  (cytoplasm)

12630. PAS_chr2-2_0288 Misfolding (PAS_chr2-2_0288_misfold_c)
   PAS_chr2-2_0288_folding -> PAS_chr2-2_0288_misfolding  (cytoplasm)

12631. PAS_chr2-2_0288 Misfolding (PAS_chr2-2_0288_degradation_misfolding_c)
   PAS_chr2-2_0288_misfolding -> PAS_chr2-2_0288_subunit  (cytoplasm)

12632. r_PAS_chr2-2_0288_subunit_degradation
   425 H2O + 425 ATP + PAS_chr2-2_0288_subunit -> 425 H+ + 425 Phosphate + 5 L-Glutamine + 21 L-Glutamate + 425 ADP + 8 L-Methionine + 19 L-Serine + 33 L-Alanine + 21 L-Aspartate + 28 Glycine + 14 L-Asparagine + 10 L-Arginine + 4 L-Tryptophan + 12 L-Phenylalanine + 20 L-Lysine + 10 L-Tyrosine + 17 L-Threonine + 3 L-Cysteine + 31 L-Leucine + 9 L-Histidine + 23 L-Valine + 18 L-Proline + 22 L-Isoleucine  (cytoplasm)

12633. PAS_chr2-2_0290_Post_translation_PSTA_sec_RAC_complex
   PAS_chr2-2_0290_peptide -> PAS_chr2-2_0290_translocate_1  (cytoplasm)

12634. PAS_chr2-2_0290_Post_translation_PSTA_sec_Ssa1_Ydj1_Snl1_complex
   H2O + ATP + PAS_chr2-2_0290_translocate_1 -> H+ + Phosphate + ADP + PAS_chr2-2_0290_translocate_2  (cytoplasm)

12635. PAS_chr2-2_0290_Post_translation_PSTA_sec_SEC61SEC63C_complex
   PAS_chr2-2_0290_translocate_2 -> PAS_chr2-2_0290_translocate_3  (cytoplasm)

12636. PAS_chr2-2_0290_ERNG_NG_OSTC_complex ER N-glycosylation (PAS_chr2-2_0290_ERNG_NG_sec_OSTC_complex)
   (Glc)3(GlcNAc)2(Man)9(PP-Dol)1 + PAS_chr2-2_0290 -> Dolichyl phosphate + PAS_chr2-2_0290_G3M9  (endoplasmic reticulum)

12637. PAS_chr2-2_0290_ERNG_FLI_NG_Cwh41p_complex ER Glycan trimming I (PAS_chr2-2_0290_ERNG_FLI_NG_sec_Cwh41p_complex)
   H2O + PAS_chr2-2_0290_G3M9 -> D-Glucose + PAS_chr2-2_0290_G2M9  (endoplasmic reticulum)

12638. PAS_chr2-2_0290_ERNG_FLII_NG_Rot2p_complex ER Glycan trimming II (PAS_chr2-2_0290_ERNG_FLII_NG_sec_Rot2p_complex)
   H2O + PAS_chr2-2_0290_G2M9 -> D-Glucose + PAS_chr2-2_0290_G1M9  (endoplasmic reticulum)

12639. PAS_chr2-2_0290_ERNG_FLIII_NG_Rot2p_complex ER Glycan trimming III (PAS_chr2-2_0290_ERNG_FLIII_NG_sec_Rot2p_complex)
   H2O + PAS_chr2-2_0290_G1M9 -> D-Glucose + PAS_chr2-2_0290_M9  (endoplasmic reticulum)

12640. PAS_chr2-2_0290_ERNG_FLIV_NG_Mns1p_complex ER demanosylation I (PAS_chr2-2_0290_ERNG_FLIV_NG_sec_Mns1p_complex)
   H2O + PAS_chr2-2_0290_M9 -> D-Mannose + PAS_chr2-2_0290_M8  (endoplasmic reticulum)

12641. PAS_chr2-2_0290_M8_s_COPII_normal_ERGL1A_sec_Sec12p_Sar1p_Sec23p_Sec24p_Erv29p_Bet1p_Bos1p_complex Pre budding complex forming for soluble proteins (PAS_chr2-2_0290_COPII_normal_ERGL1A_sec_Sec12p_Sar1p_Sec23p_Sec24p_Erv29p_Bet1p_Bos1p_complex)
   H2O + GTP + PAS_chr2-2_0290_M8 -> Phosphate + H+ + GDP + PAS_chr2-2_0290_M8_COP_coated  (endoplasmic reticulum)

12642. PAS_chr2-2_0290_M8_s_COPII_normal_ERGL1A_sec_Sec12p_Sar1p_Shl23p_Lst1p_Erv29p_Bet1p_Bos1p_complex Pre budding complex forming for soluble proteins (PAS_chr2-2_0290_COPII_normal_ERGL1A_sec_Sec12p_Sar1p_Shl23p_Lst1p_Erv29p_Bet1p_Bos1p_complex)
   H2O + GTP + PAS_chr2-2_0290_M8 -> Phosphate + H+ + GDP + PAS_chr2-2_0290_M8_COP_coated  (endoplasmic reticulum)

12643. PAS chr2-2 0290 M9 ERAD misfold sec Kar2p complex (PAS_chr2-2_0290_misfold_ERAD_sec_Kar2p_complex)
   7 ATP + 7 H2O + PAS_chr2-2_0290_M9 -> 7 ADP + 7 Phosphate + 7 H+ + PAS_chr2-2_0290_M9_misf  (endoplasmic reticulum)

12644. PAS chr2-2 0290 M9 ERAD2B (PAS_chr2-2_0290_ERAD2B)
   PAS_chr2-2_0290_M9_misf -> PAS_chr2-2_0290_M9_misf_G1  (endoplasmic reticulum)

12645. PAS_chr2-2_0290_M9_ER demanosylation_s_ERAD3A_sec_Mns1p_complex (PAS_chr2-2_0290_ERAD3A_sec_Mns1p_complex)
   H2O + PAS_chr2-2_0290_M9_misf_G1 -> D-Mannose + PAS_chr2-2_0290_M9_misf_G2  (endoplasmic reticulum)

12646. PAS_chr2-2_0290_M9_ERNG_FL_NG_Htm1p_Pdi1P complex ER demanosylation (PAS_chr2-2_0290_ERAD4A_sec_Mnl1p_Pdi1p_complex)
   H2O + PAS_chr2-2_0290_M9_misf_G2 -> D-Mannose + PAS_chr2-2_0290_M9_misf_G3  (endoplasmic reticulum)

12647. PAS chr2-2 0290 M9 GPImisfoldII (PAS_chr2-2_0290_ERAD5B)
   PAS_chr2-2_0290_M9_misf_G3 -> PAS_chr2-2_0290_M9_misf_G4  (endoplasmic reticulum)

12648. PAS_chr2-2_0290_M9_Survaliancecplx formation of misfoled protein_Yos9p_Hrd3p_Hrd1p_Usa1p_Der1p (PAS_chr2-2_0290_ERADL_sec_Ubc6p_Ubc7p_Yos9p_Hrd1p_Hrd3p_Der1p_Usa1p_complex)
   PAS_chr2-2_0290_M9_misf_G4 -> PAS_chr2-2_0290_M9_misf_G5  (endoplasmic reticulum)

12649. PAS chr2-2 0290 M9 cycle accumulation (PAS_chr2-2_0290_cycle_accumulation)
   PAS_chr2-2_0290_M9_misf -> PAS_chr2-2_0290_M9_misf2  (endoplasmic reticulum)

12650. PAS chr2-2 0290 M9 cycle accumulation sec acc kar2p complex (PAS_chr2-2_0290_cycle_accumulation_sec_acc_Kar2p_complex)
   70 ATP + 70 H2O + PAS_chr2-2_0290_M9_misf2 -> 70 ADP + 70 Phosphate + 70 H+ + PAS_chr2-2_0290_M9_misfolding_acc  (endoplasmic reticulum)

12651. PAS_chr2-2_0293_Post_translation_PSTA_sec_RAC_complex
   PAS_chr2-2_0293_peptide -> PAS_chr2-2_0293_translocate_1  (cytoplasm)

12652. PAS_chr2-2_0293_Post_translation_PSTA_sec_Ssa1_Ydj1_Snl1_complex
   H2O + ATP + PAS_chr2-2_0293_translocate_1 -> H+ + Phosphate + ADP + PAS_chr2-2_0293_translocate_2  (cytoplasm)

12653. PAS_chr2-2_0293_Post_translation_PSTA_sec_SEC61SEC63C_complex
   PAS_chr2-2_0293_translocate_2 -> PAS_chr2-2_0293_translocate_3  (cytoplasm)

12654. PAS_chr2-2_0293_OG_EROG_Pmt2p_Pmt5p_Pmt1p_Pmt6p_Pmt4p_complex ER O-glycosylation (PAS_chr2-2_0293_OG_EROG_sec_Pmt2p_Pmt5p_Pmt1p_Pmt6p_Pmt4p_complex)
   Dolichyl phosphate D-mannose + PAS_chr2-2_0293 -> Dolichyl phosphate + PAS_chr2-2_0293_OG_M1  (endoplasmic reticulum)

12655. PAS chr2-2 0293 OG M1 ERAD misfold sec Kar2p complex (PAS_chr2-2_0293_misfold_ERAD_sec_Kar2p_complex)
   7 ATP + 7 H2O + PAS_chr2-2_0293_OG_M1 -> 7 ADP + 7 Phosphate + 7 H+ + PAS_chr2-2_0293_OG_M1_misf  (endoplasmic reticulum)

12656. PAS chr2-2 0293 OG M1 ERAD2B (PAS_chr2-2_0293_ERAD2B)
   PAS_chr2-2_0293_OG_M1_misf -> PAS_chr2-2_0293_OG_M1_misf_G1  (endoplasmic reticulum)

12657. PAS_chr2-2_0293_OG_M1_ER no real function3 (PAS_chr2-2_0293_ERAD3B)
   PAS_chr2-2_0293_OG_M1_misf_G1 -> PAS_chr2-2_0293_OG_M1_misf_G2  (endoplasmic reticulum)

12658. PAS_chr2-2_0293_OG_M1_ER no real function4 (PAS_chr2-2_0293_ERAD4B)
   PAS_chr2-2_0293_OG_M1_misf_G2 -> PAS_chr2-2_0293_OG_M1_misf_G3  (endoplasmic reticulum)